One subsystem of Sphingomonas sp. Leaf257 (dtriadis/ModelSEEDpy), a genome-scale metabolic model of Sphingomonas sp. Leaf257: 4 reactions and 4 genes.
The model file names no subsystems; reactions are grouped by the subsystem or pathway that their identifiers have in BiGG, VMH, KEGG or MetaCyc, so a group may be only a fragment of its pathway.

- 3 NADH + 5 H+ + Nitrite => 2 H2O + 3 NAD + NH3 in the cytosol. ammonium-hydroxide:NADP+ oxidoreductase (EC 1.6.6.-, 1.7.1.15, 1.7.1.4), encoded by ASF14_RS04840 and ASF14_RS04835.
- H+ + H2CO3 <=> H2O + CO2 in the cytosol. carbonate hydro-lyase (carbon-dioxide-forming) (EC 4.2.1.1), encoded by ASF14_RS08105 or ASF14_RS11255.
- 3 NADPH + 5 H+ + Nitrite => 2 H2O + 3 NADP + NH3 in the cytosol. Nitrite reductase (NAD(P)H) (EC 1.7.1.4), encoded by ASF14_RS04840 and ASF14_RS04835.
- 2 H+ + Carbamate => CO2 + NH3 in the cytosol. carbamate hydro-lyase (EC 3.5.1.110, 4.2.1.104), no gene assigned.

Genes: ASF14_RS04840, ASF14_RS04835, ASF14_RS08105, ASF14_RS11255

Subsystem: Nitrogen metabolism